Pyrimidine metabolism in Capnocytophaga ochracea DSM 7271
Subsystem of EMBL GEMs Capnocytophaga ochracea DSM 7271, a genome-scale metabolic model of Capnocytophaga ochracea DSM 7271. It holds 4 reactions and 3 genes.
The model file names no subsystems; reactions are grouped by the subsystem or pathway that their identifiers have in BiGG, VMH, KEGG or MetaCyc, so a group may be only a fragment of its pathway.

1. DCMP deaminase (DCMPDA), EC 3.5.4.12
   DCMP + H+ + H2O <=> DUMP + Ammonium  (cytosol)
   Genes: COCH_RS06890

2. ITP:cytidine 5'-phosphotransferase (ITCY), EC 2.7.1.48
   Cytidine + ITP => CMP + H+ + IDP  (cytosol)
   Genes: udk

3. Pyruvate kinase(5) (PYK5), EC 2.7.1.40
   H+ + IDP + Phosphoenolpyruvate => ITP + Pyruvate  (cytosol)
   Genes: pyk

4. Uridine kinase (ITP:Uridine) (URIK3), EC 2.7.1.48
   ITP + Uridine => H+ + IDP + UMP  (cytosol)
   Genes: udk

Genes: COCH_RS06890, udk, pyk